A KEGG organism pathway
Organism: Oryx dammah (scimitar-horned oryx) (Eukaryotes > Animals > Mammals > Artiodactyla) (part 1 of 14)
Derived from the reference map by orthology, which does not show that the pathway is active here.

Reaction sequence 1:
(1) Acetyl-[acyl-carrier protein] + Malonyl-[acyl-carrier protein] <=> Acetoacetyl-[acp]. Acetyl-[acyl-carrier protein] + Malonyl-[acyl-carrier protein] <=> Acetoacetyl-[acp] + CO2 + Acyl-carrier protein (R04355, EC 2.3.1.179, 2.3.1.85). Catalysed by fatty acid synthase, animal type: FASN (120866858); 3-oxoacyl-[acyl-carrier-protein] synthase II: OXSM (120865882).
(2) Acetoacetyl-[acp] <=> (3R)-3-Hydroxybutanoyl-[acyl-carrier protein]. (3R)-3-Hydroxybutanoyl-[acyl-carrier protein] + NADP+ <=> Acetoacetyl-[acp] + NADPH + H+ (R04533, EC 2.3.1.85, 1.1.1.-). Catalysed by fatty acid synthase, animal type: FASN; carbonyl reductase 4 / 3-oxoacyl-[acyl-carrier protein] reductase beta subunit: CBR4 (120854407).
(3) (3R)-3-Hydroxybutanoyl-[acyl-carrier protein] <=> But-2-enoyl-[acyl-carrier protein]. (3R)-3-Hydroxybutanoyl-[acyl-carrier protein] <=> But-2-enoyl-[acyl-carrier protein] + H2O (R04428, EC 2.3.1.85, 4.2.1.-). Catalysed by fatty acid synthase, animal type: FASN; 3-hydroxyacyl-thioester dehydratase, animal type: 120851377, HTD2 (120867978).
(4) But-2-enoyl-[acyl-carrier protein] <=> Butyryl-[acp]. Butyryl-[acp] + NADP+ <=> But-2-enoyl-[acyl-carrier protein] + NADPH + H+ (R04430, EC 2.3.1.85, 1.3.1.-). Catalysed by fatty acid synthase, animal type: FASN; mitochondrial enoyl-[acyl-carrier protein] reductase / trans-2-enoyl-CoA reductase: MECR (120855138).
(5) Butyryl-[acp] + Malonyl-[acyl-carrier protein] <=> 3-Oxohexanoyl-[acp]. Butyryl-[acp] + Malonyl-[acyl-carrier protein] <=> 3-Oxohexanoyl-[acp] + CO2 + Acyl-carrier protein (R04952, EC 2.3.1.179, 2.3.1.85). Catalysed by fatty acid synthase, animal type: FASN; 3-oxoacyl-[acyl-carrier-protein] synthase II: OXSM.
(6) 3-Oxohexanoyl-[acp] <=> (3R)-3-Hydroxyhexanoyl-[acyl-carrier protein]. (3R)-3-Hydroxyhexanoyl-[acyl-carrier protein] + NADP+ <=> 3-Oxohexanoyl-[acp] + NADPH + H+ (R04953, EC 2.3.1.85, 1.1.1.-). Catalysed by fatty acid synthase, animal type: FASN; carbonyl reductase 4 / 3-oxoacyl-[acyl-carrier protein] reductase beta subunit: CBR4.
(7) (3R)-3-Hydroxyhexanoyl-[acyl-carrier protein] <=> trans-Hex-2-enoyl-[acp]. (3R)-3-Hydroxyhexanoyl-[acyl-carrier protein] <=> trans-Hex-2-enoyl-[acp] + H2O (R04954, EC 2.3.1.85, 4.2.1.-). Catalysed by fatty acid synthase, animal type: FASN; 3-hydroxyacyl-thioester dehydratase, animal type: 120851377, HTD2.
(8) trans-Hex-2-enoyl-[acp] <=> Hexanoyl-[acp]. Hexanoyl-[acp] + NADP+ <=> trans-Hex-2-enoyl-[acp] + NADPH + H+ (R04956, EC 2.3.1.85, 1.3.1.-). Catalysed by fatty acid synthase, animal type: FASN; mitochondrial enoyl-[acyl-carrier protein] reductase / trans-2-enoyl-CoA reductase: MECR.
(9) Hexanoyl-[acp] + Malonyl-[acyl-carrier protein] <=> 3-Oxooctanoyl-[acp]. Hexanoyl-[acp] + Malonyl-[acyl-carrier protein] <=> 3-Oxooctanoyl-[acp] + CO2 + Acyl-carrier protein (R04957, EC 2.3.1.179, 2.3.1.85). Catalysed by fatty acid synthase, animal type: FASN; 3-oxoacyl-[acyl-carrier-protein] synthase II: OXSM.
(10) 3-Oxooctanoyl-[acp] <=> (3R)-3-Hydroxyoctanoyl-[acyl-carrier protein]. (3R)-3-Hydroxyoctanoyl-[acyl-carrier protein] + NADP+ <=> 3-Oxooctanoyl-[acp] + NADPH + H+ (R04536, EC 2.3.1.85, 1.1.1.-). Catalysed by fatty acid synthase, animal type: FASN; carbonyl reductase 4 / 3-oxoacyl-[acyl-carrier protein] reductase beta subunit: CBR4.
(11) (3R)-3-Hydroxyoctanoyl-[acyl-carrier protein] <=> trans-Oct-2-enoyl-[acp]. (3R)-3-Hydroxyoctanoyl-[acyl-carrier protein] <=> trans-Oct-2-enoyl-[acp] + H2O (R04537, EC 2.3.1.85, 4.2.1.-). Catalysed by fatty acid synthase, animal type: FASN; 3-hydroxyacyl-thioester dehydratase, animal type: 120851377, HTD2.
(12) trans-Oct-2-enoyl-[acp] <=> Octanoyl-[acp]. Octanoyl-[acp] + NADP+ <=> trans-Oct-2-enoyl-[acp] + NADPH + H+ (R04959, EC 2.3.1.85, 1.3.1.-). Catalysed by fatty acid synthase, animal type: FASN; mitochondrial enoyl-[acyl-carrier protein] reductase / trans-2-enoyl-CoA reductase: MECR.
(13) Octanoyl-[acp] + Malonyl-[acyl-carrier protein] <=> 3-Oxodecanoyl-[acp]. Octanoyl-[acp] + Malonyl-[acyl-carrier protein] <=> 3-Oxodecanoyl-[acp] + CO2 + Acyl-carrier protein (R04960, EC 2.3.1.179, 2.3.1.85). Catalysed by fatty acid synthase, animal type: FASN; 3-oxoacyl-[acyl-carrier-protein] synthase II: OXSM.
(14) 3-Oxodecanoyl-[acp] <=> (3R)-3-Hydroxydecanoyl-[acyl-carrier protein]. (3R)-3-Hydroxydecanoyl-[acyl-carrier protein] + NADP+ <=> 3-Oxodecanoyl-[acp] + NADPH (R04534, EC 2.3.1.85, 1.1.1.-). Catalysed by fatty acid synthase, animal type: FASN; carbonyl reductase 4 / 3-oxoacyl-[acyl-carrier protein] reductase beta subunit: CBR4.
(15) (3R)-3-Hydroxydecanoyl-[acyl-carrier protein] <=> trans-Dec-2-enoyl-[acp]. (3R)-3-Hydroxydecanoyl-[acyl-carrier protein] <=> trans-Dec-2-enoyl-[acp] + H2O (R04535, EC 2.3.1.85, 4.2.1.-). Catalysed by fatty acid synthase, animal type: FASN; 3-hydroxyacyl-thioester dehydratase, animal type: 120851377, HTD2.
(16) trans-Dec-2-enoyl-[acp] <=> Decanoyl-[acp]. Decanoyl-[acp] + NADP+ <=> trans-Dec-2-enoyl-[acp] + NADPH + H+ (R04962, EC 2.3.1.85, 1.3.1.-). Catalysed by fatty acid synthase, animal type: FASN; mitochondrial enoyl-[acyl-carrier protein] reductase / trans-2-enoyl-CoA reductase: MECR.
(17) Decanoyl-[acp] + Malonyl-[acyl-carrier protein] <=> 3-Oxododecanoyl-[acp]. Decanoyl-[acp] + Malonyl-[acyl-carrier protein] <=> 3-Oxododecanoyl-[acp] + CO2 + Acyl-carrier protein (R04963, EC 2.3.1.179, 2.3.1.85). Catalysed by fatty acid synthase, animal type: FASN; 3-oxoacyl-[acyl-carrier-protein] synthase II: OXSM.
(18) 3-Oxododecanoyl-[acp] <=> (3R)-3-Hydroxydodecanoyl-[acyl-carrier protein]. (3R)-3-Hydroxydodecanoyl-[acyl-carrier protein] + NADP+ <=> 3-Oxododecanoyl-[acp] + NADPH + H+ (R04964, EC 2.3.1.85, 1.1.1.-). Catalysed by fatty acid synthase, animal type: FASN; carbonyl reductase 4 / 3-oxoacyl-[acyl-carrier protein] reductase beta subunit: CBR4.
(19) (3R)-3-Hydroxydodecanoyl-[acyl-carrier protein] <=> trans-Dodec-2-enoyl-[acp]. (3R)-3-Hydroxydodecanoyl-[acyl-carrier protein] <=> trans-Dodec-2-enoyl-[acp] + H2O (R04965, EC 2.3.1.85, 4.2.1.-). Catalysed by fatty acid synthase, animal type: FASN; 3-hydroxyacyl-thioester dehydratase, animal type: 120851377, HTD2.
(20) trans-Dodec-2-enoyl-[acp] <=> Dodecanoyl-[acyl-carrier protein]. Dodecanoyl-[acyl-carrier protein] + NADP+ <=> trans-Dodec-2-enoyl-[acp] + NADPH + H+ (R04725, EC 2.3.1.85, 1.3.1.-). Catalysed by fatty acid synthase, animal type: FASN; mitochondrial enoyl-[acyl-carrier protein] reductase / trans-2-enoyl-CoA reductase: MECR.
(21) Dodecanoyl-[acyl-carrier protein] + Malonyl-[acyl-carrier protein] <=> 3-Oxotetradecanoyl-[acp]. Dodecanoyl-[acyl-carrier protein] + Malonyl-[acyl-carrier protein] <=> 3-Oxotetradecanoyl-[acp] + CO2 + Acyl-carrier protein (R04726, EC 2.3.1.179, 2.3.1.85). Catalysed by fatty acid synthase, animal type: FASN; 3-oxoacyl-[acyl-carrier-protein] synthase II: OXSM.
(22) 3-Oxotetradecanoyl-[acp] <=> (3R)-3-Hydroxytetradecanoyl-[acyl-carrier protein]. (3R)-3-Hydroxytetradecanoyl-[acyl-carrier protein] + NADP+ <=> 3-Oxotetradecanoyl-[acp] + NADPH + H+ (R04566, EC 2.3.1.85, 1.1.1.-). Catalysed by fatty acid synthase, animal type: FASN; carbonyl reductase 4 / 3-oxoacyl-[acyl-carrier protein] reductase beta subunit: CBR4.
(23) (3R)-3-Hydroxytetradecanoyl-[acyl-carrier protein] <=> trans-Tetradec-2-enoyl-[acp]. (3R)-3-Hydroxytetradecanoyl-[acyl-carrier protein] <=> trans-Tetradec-2-enoyl-[acp] + H2O (R04568, EC 2.3.1.85, 4.2.1.-). Catalysed by fatty acid synthase, animal type: FASN; 3-hydroxyacyl-thioester dehydratase, animal type: 120851377, HTD2.
(24) trans-Tetradec-2-enoyl-[acp] <=> Tetradecanoyl-[acp]. Tetradecanoyl-[acp] + NADP+ <=> trans-Tetradec-2-enoyl-[acp] + NADPH + H+ (R04967, EC 2.3.1.85, 1.3.1.-). Catalysed by fatty acid synthase, animal type: FASN; mitochondrial enoyl-[acyl-carrier protein] reductase / trans-2-enoyl-CoA reductase: MECR.
(25) Tetradecanoyl-[acp] + Malonyl-[acyl-carrier protein] <=> 3-Oxohexadecanoyl-[acp]. Tetradecanoyl-[acp] + Malonyl-[acyl-carrier protein] <=> 3-Oxohexadecanoyl-[acp] + CO2 + Acyl-carrier protein (R04968, EC 2.3.1.179, 2.3.1.85). Catalysed by fatty acid synthase, animal type: FASN; 3-oxoacyl-[acyl-carrier-protein] synthase II: OXSM.
(26) 3-Oxohexadecanoyl-[acp] <=> (3R)-3-Hydroxypalmitoyl-[acyl-carrier protein]. (3R)-3-Hydroxypalmitoyl-[acyl-carrier protein] + NADP+ <=> 3-Oxohexadecanoyl-[acp] + NADPH + H+ (R04543, EC 2.3.1.85, 1.1.1.-). Catalysed by fatty acid synthase, animal type: FASN; carbonyl reductase 4 / 3-oxoacyl-[acyl-carrier protein] reductase beta subunit: CBR4.
(27) (3R)-3-Hydroxypalmitoyl-[acyl-carrier protein] <=> trans-Hexadec-2-enoyl-[acp]. (3R)-3-Hydroxypalmitoyl-[acyl-carrier protein] <=> trans-Hexadec-2-enoyl-[acp] + H2O (R04544, EC 2.3.1.85, 4.2.1.-). Catalysed by fatty acid synthase, animal type: FASN; 3-hydroxyacyl-thioester dehydratase, animal type: 120851377, HTD2.
(28) trans-Hexadec-2-enoyl-[acp] <=> Hexadecanoyl-[acp]. Hexadecanoyl-[acp] + NADP+ <=> trans-Hexadec-2-enoyl-[acp] + NADPH + H+ (R04970, EC 2.3.1.85, 1.3.1.-). Catalysed by fatty acid synthase, animal type: FASN; mitochondrial enoyl-[acyl-carrier protein] reductase / trans-2-enoyl-CoA reductase: MECR.

Reaction sequence 2:
(1) Palmitoyl-CoA <=> trans-Hexadec-2-enoyl-CoA. Palmitoyl-CoA + FAD <=> trans-Hexadec-2-enoyl-CoA + FADH2 (R01279, EC 1.3.3.6, 1.3.8.7, 1.3.8.8, 1.3.8.9). Catalysed by acyl-CoA oxidase: ACOX3 (120861803), ACOX1 (120866737); acyl-CoA dehydrogenase: 120856983, 120861090; long-chain-acyl-CoA dehydrogenase: ACADL (120854538); very long chain acyl-CoA dehydrogenase: ACADVL (120866080).
(2) trans-Hexadec-2-enoyl-CoA <=> (S)-3-Hydroxyhexadecanoyl-CoA. (S)-3-Hydroxyhexadecanoyl-CoA <=> trans-Hexadec-2-enoyl-CoA + H2O (R04738, EC 4.2.1.17). Catalysed by enoyl-CoA hydratase: ECHS1 (120873816); enoyl-CoA hydratase / 3-hydroxyacyl-CoA dehydrogenase / 3,2-trans-enoyl-CoA isomerase: EHHADH (120872222); enoyl-CoA hydratase / long-chain 3-hydroxyacyl-CoA dehydrogenase: HADHA (120851587).
(3) (S)-3-Hydroxyhexadecanoyl-CoA <=> 3-Oxopalmitoyl-CoA. (S)-3-Hydroxyhexadecanoyl-CoA + NAD+ <=> 3-Oxopalmitoyl-CoA + NADH + H+ (R04737, EC 1.1.1.211, 1.1.1.35). Catalysed by 3-hydroxyacyl-CoA dehydrogenase: HADH (120861742), 120862679; enoyl-CoA hydratase / 3-hydroxyacyl-CoA dehydrogenase / 3,2-trans-enoyl-CoA isomerase: EHHADH; enoyl-CoA hydratase / long-chain 3-hydroxyacyl-CoA dehydrogenase: HADHA.
(4) 3-Oxopalmitoyl-CoA <=> Tetradecanoyl-CoA + Acetyl-CoA. Tetradecanoyl-CoA + Acetyl-CoA <=> CoA + 3-Oxopalmitoyl-CoA (R03991, EC 2.3.1.16). Catalysed by acetyl-CoA acyltransferase 2: ACAA2 (120880995); acetyl-CoA acyltransferase: HADHB (120851588); acetyl-CoA acyltransferase 1: ACAA1 (120867826).
(5) Tetradecanoyl-CoA <=> trans-Tetradec-2-enoyl-CoA. Tetradecanoyl-CoA + FAD <=> trans-Tetradec-2-enoyl-CoA + FADH2 (R03990, EC 1.3.3.6, 1.3.8.7, 1.3.8.8, 1.3.8.9). Catalysed by acyl-CoA oxidase: ACOX3, ACOX1; acyl-CoA dehydrogenase: 120856983, 120861090; long-chain-acyl-CoA dehydrogenase: ACADL; very long chain acyl-CoA dehydrogenase: ACADVL.
(6) trans-Tetradec-2-enoyl-CoA <=> (S)-3-Hydroxytetradecanoyl-CoA. (S)-3-Hydroxytetradecanoyl-CoA <=> trans-Tetradec-2-enoyl-CoA + H2O (R04740, EC 4.2.1.17). Catalysed by enoyl-CoA hydratase: ECHS1; enoyl-CoA hydratase / 3-hydroxyacyl-CoA dehydrogenase / 3,2-trans-enoyl-CoA isomerase: EHHADH; enoyl-CoA hydratase / long-chain 3-hydroxyacyl-CoA dehydrogenase: HADHA.
(7) (S)-3-Hydroxytetradecanoyl-CoA <=> 3-Oxotetradecanoyl-CoA. (S)-3-Hydroxytetradecanoyl-CoA + NAD+ <=> 3-Oxotetradecanoyl-CoA + NADH (R04739, EC 1.1.1.211, 1.1.1.35). Catalysed by 3-hydroxyacyl-CoA dehydrogenase: HADH, 120862679; enoyl-CoA hydratase / 3-hydroxyacyl-CoA dehydrogenase / 3,2-trans-enoyl-CoA isomerase: EHHADH; enoyl-CoA hydratase / long-chain 3-hydroxyacyl-CoA dehydrogenase: HADHA.
(8) 3-Oxotetradecanoyl-CoA <=> Lauroyl-CoA + Acetyl-CoA. Lauroyl-CoA + Acetyl-CoA <=> CoA + 3-Oxotetradecanoyl-CoA (R03858, EC 2.3.1.16). Catalysed by acetyl-CoA acyltransferase 2: ACAA2; acetyl-CoA acyltransferase: HADHB; acetyl-CoA acyltransferase 1: ACAA1.
(9) Lauroyl-CoA <=> 2-trans-Dodecenoyl-CoA. Lauroyl-CoA + FAD <=> 2-trans-Dodecenoyl-CoA + FADH2 (R03857, EC 1.3.3.6, 1.3.8.7, 1.3.8.8). Catalysed by acyl-CoA oxidase: ACOX3, ACOX1; acyl-CoA dehydrogenase: 120856983, 120861090; long-chain-acyl-CoA dehydrogenase: ACADL.
(10) 2-trans-Dodecenoyl-CoA <=> (S)-3-Hydroxydodecanoyl-CoA. (S)-3-Hydroxydodecanoyl-CoA <=> 2-trans-Dodecenoyl-CoA + H2O (R04170, EC 4.2.1.17). Catalysed by enoyl-CoA hydratase: ECHS1; enoyl-CoA hydratase / 3-hydroxyacyl-CoA dehydrogenase / 3,2-trans-enoyl-CoA isomerase: EHHADH; enoyl-CoA hydratase / long-chain 3-hydroxyacyl-CoA dehydrogenase: HADHA.
(11) (S)-3-Hydroxydodecanoyl-CoA <=> 3-Oxododecanoyl-CoA. (S)-3-Hydroxydodecanoyl-CoA + NAD+ <=> 3-Oxododecanoyl-CoA + NADH + H+ (R04741, EC 1.1.1.211, 1.1.1.35). Catalysed by 3-hydroxyacyl-CoA dehydrogenase: HADH, 120862679; enoyl-CoA hydratase / 3-hydroxyacyl-CoA dehydrogenase / 3,2-trans-enoyl-CoA isomerase: EHHADH; enoyl-CoA hydratase / long-chain 3-hydroxyacyl-CoA dehydrogenase: HADHA.
(12) 3-Oxododecanoyl-CoA <=> Decanoyl-CoA + Acetyl-CoA. Decanoyl-CoA + Acetyl-CoA <=> CoA + 3-Oxododecanoyl-CoA (R04742, EC 2.3.1.16). Catalysed by acetyl-CoA acyltransferase 2: ACAA2; acetyl-CoA acyltransferase: HADHB; acetyl-CoA acyltransferase 1: ACAA1.
(13) Decanoyl-CoA <=> trans-Dec-2-enoyl-CoA. Decanoyl-CoA + FAD <=> trans-Dec-2-enoyl-CoA + FADH2 (R04754, EC 1.3.3.6, 1.3.8.7, 1.3.8.8). Catalysed by acyl-CoA oxidase: ACOX3, ACOX1; acyl-CoA dehydrogenase: 120856983, 120861090; long-chain-acyl-CoA dehydrogenase: ACADL.
(14) trans-Dec-2-enoyl-CoA <=> (S)-Hydroxydecanoyl-CoA. (S)-Hydroxydecanoyl-CoA <=> trans-Dec-2-enoyl-CoA + H2O (R04744, EC 4.2.1.17). Catalysed by enoyl-CoA hydratase: ECHS1; enoyl-CoA hydratase / 3-hydroxyacyl-CoA dehydrogenase / 3,2-trans-enoyl-CoA isomerase: EHHADH; enoyl-CoA hydratase / long-chain 3-hydroxyacyl-CoA dehydrogenase: HADHA.
(15) (S)-Hydroxydecanoyl-CoA <=> 3-Oxodecanoyl-CoA. (S)-Hydroxydecanoyl-CoA + NAD+ <=> 3-Oxodecanoyl-CoA + NADH + H+ (R04743, EC 1.1.1.211, 1.1.1.35). Catalysed by 3-hydroxyacyl-CoA dehydrogenase: HADH, 120862679; enoyl-CoA hydratase / 3-hydroxyacyl-CoA dehydrogenase / 3,2-trans-enoyl-CoA isomerase: EHHADH; enoyl-CoA hydratase / long-chain 3-hydroxyacyl-CoA dehydrogenase: HADHA.
(16) 3-Oxodecanoyl-CoA <=> Octanoyl-CoA + Acetyl-CoA. Octanoyl-CoA + Acetyl-CoA <=> CoA + 3-Oxodecanoyl-CoA (R03778, EC 2.3.1.16). Catalysed by acetyl-CoA acyltransferase 2: ACAA2; acetyl-CoA acyltransferase: HADHB; acetyl-CoA acyltransferase 1: ACAA1.
(17) Octanoyl-CoA <=> trans-Oct-2-enoyl-CoA. Octanoyl-CoA + FAD <=> trans-Oct-2-enoyl-CoA + FADH2 (R03777, EC 1.3.3.6, 1.3.8.7, 1.3.8.8). Catalysed by acyl-CoA oxidase: ACOX3, ACOX1; acyl-CoA dehydrogenase: 120856983, 120861090; long-chain-acyl-CoA dehydrogenase: ACADL.
(18) trans-Oct-2-enoyl-CoA <=> (S)-3-Hydroxyoctanoyl-CoA. (S)-3-Hydroxyoctanoyl-CoA <=> trans-Oct-2-enoyl-CoA + H2O (R04746, EC 4.2.1.17). Catalysed by enoyl-CoA hydratase: ECHS1; enoyl-CoA hydratase / 3-hydroxyacyl-CoA dehydrogenase / 3,2-trans-enoyl-CoA isomerase: EHHADH; enoyl-CoA hydratase / long-chain 3-hydroxyacyl-CoA dehydrogenase: HADHA.
(19) (S)-3-Hydroxyoctanoyl-CoA <=> 3-Oxooctanoyl-CoA. (S)-3-Hydroxyoctanoyl-CoA + NAD+ <=> 3-Oxooctanoyl-CoA + NADH + H+ (R04745, EC 1.1.1.211, 1.1.1.35). Catalysed by 3-hydroxyacyl-CoA dehydrogenase: HADH, 120862679; enoyl-CoA hydratase / 3-hydroxyacyl-CoA dehydrogenase / 3,2-trans-enoyl-CoA isomerase: EHHADH; enoyl-CoA hydratase / long-chain 3-hydroxyacyl-CoA dehydrogenase: HADHA.
(20) 3-Oxooctanoyl-CoA <=> Hexanoyl-CoA + Acetyl-CoA. Hexanoyl-CoA + Acetyl-CoA <=> CoA + 3-Oxooctanoyl-CoA (R04747, EC 2.3.1.16). Catalysed by acetyl-CoA acyltransferase 2: ACAA2; acetyl-CoA acyltransferase: HADHB; acetyl-CoA acyltransferase 1: ACAA1.
(21) Hexanoyl-CoA <=> trans-Hex-2-enoyl-CoA. Hexanoyl-CoA + FAD <=> trans-Hex-2-enoyl-CoA + FADH2 (R04751, EC 1.3.3.6, 1.3.8.1, 1.3.8.5, 1.3.8.7, 1.3.8.8). Catalysed by acyl-CoA oxidase: ACOX3, ACOX1; butyryl-CoA dehydrogenase: ACADS (120871162); acyl-CoA dehydrogenase: 120856983, 120861090; long-chain-acyl-CoA dehydrogenase: ACADL; short-chain 2-methylacyl-CoA dehydrogenase: ACADSB (120873887).
(22) trans-Hex-2-enoyl-CoA <=> (S)-Hydroxyhexanoyl-CoA. (S)-Hydroxyhexanoyl-CoA <=> trans-Hex-2-enoyl-CoA + H2O (R04749, EC 4.2.1.17). Catalysed by enoyl-CoA hydratase: ECHS1; enoyl-CoA hydratase / 3-hydroxyacyl-CoA dehydrogenase / 3,2-trans-enoyl-CoA isomerase: EHHADH; enoyl-CoA hydratase / long-chain 3-hydroxyacyl-CoA dehydrogenase: HADHA.
(23) (S)-Hydroxyhexanoyl-CoA <=> 3-Oxohexanoyl-CoA. (S)-Hydroxyhexanoyl-CoA + NAD+ <=> 3-Oxohexanoyl-CoA + NADH + H+ (R04748, EC 1.1.1.211, 1.1.1.35). Catalysed by 3-hydroxyacyl-CoA dehydrogenase: HADH, 120862679; enoyl-CoA hydratase / 3-hydroxyacyl-CoA dehydrogenase / 3,2-trans-enoyl-CoA isomerase: EHHADH; enoyl-CoA hydratase / long-chain 3-hydroxyacyl-CoA dehydrogenase: HADHA.
(24) 3-Oxohexanoyl-CoA <=> Butanoyl-CoA + Acetyl-CoA. Acetyl-CoA + Butanoyl-CoA <=> CoA + 3-Oxohexanoyl-CoA (R01177, EC 2.3.1.16, 2.3.1.9). Catalysed by acetyl-CoA C-acetyltransferase: ACAT2 (120862814), ACAT1 (120876215); acetyl-CoA acyltransferase 2: ACAA2; acetyl-CoA acyltransferase: HADHB; acetyl-CoA acyltransferase 1: ACAA1.
(25) Butanoyl-CoA <=> Crotonoyl-CoA. Butanoyl-CoA + FAD <=> FADH2 + Crotonoyl-CoA (R01175, EC 1.3.3.6, 1.3.8.1, 1.3.8.7). Catalysed by acyl-CoA oxidase: ACOX3, ACOX1; butyryl-CoA dehydrogenase: ACADS; acyl-CoA dehydrogenase: 120856983, 120861090; short-chain 2-methylacyl-CoA dehydrogenase: ACADSB.
(26) Crotonoyl-CoA <=> (S)-3-Hydroxybutanoyl-CoA. (S)-3-Hydroxybutanoyl-CoA <=> Crotonoyl-CoA + H2O (R03026, EC 4.2.1.17). Catalysed by enoyl-CoA hydratase: ECHS1; enoyl-CoA hydratase / 3-hydroxyacyl-CoA dehydrogenase / 3,2-trans-enoyl-CoA isomerase: EHHADH; enoyl-CoA hydratase / long-chain 3-hydroxyacyl-CoA dehydrogenase: HADHA.
(27) (S)-3-Hydroxybutanoyl-CoA <=> Acetoacetyl-CoA. (S)-3-Hydroxybutanoyl-CoA + NAD+ <=> Acetoacetyl-CoA + NADH + H+ (R01975, EC 1.1.1.35). Catalysed by 3-hydroxyacyl-CoA dehydrogenase: HADH, 120862679; enoyl-CoA hydratase / 3-hydroxyacyl-CoA dehydrogenase / 3,2-trans-enoyl-CoA isomerase: EHHADH.
(28) Acetoacetyl-CoA <=> Acetyl-CoA. 2 Acetyl-CoA <=> CoA + Acetoacetyl-CoA (R00238, EC 2.3.1.16, 2.3.1.9). Catalysed by acetyl-CoA C-acetyltransferase: ACAT2, ACAT1; acetyl-CoA acyltransferase 2: ACAA2; acetyl-CoA acyltransferase: HADHB; acetyl-CoA acyltransferase 1: ACAA1.

Reaction sequence 3:
(1) Acyl-CoA + Acetyl-CoA => 3-Oxoacyl-CoA. Acyl-CoA + Acetyl-CoA <=> CoA + 3-Oxoacyl-CoA (R00391, EC 2.3.1.16). Catalysed by acetyl-CoA acyltransferase 2: ACAA2; acetyl-CoA acyltransferase: HADHB.
(2) 3-Oxoacyl-CoA => (3S)-3-Hydroxyacyl-CoA. (3S)-3-Hydroxyacyl-CoA + NAD+ <=> 3-Oxoacyl-CoA + NADH + H+ (R01778, EC 1.1.1.211, 1.1.1.35). Catalysed by 3-hydroxyacyl-CoA dehydrogenase: HADH, 120862679; enoyl-CoA hydratase / long-chain 3-hydroxyacyl-CoA dehydrogenase: HADHA.
(3) (3S)-3-Hydroxyacyl-CoA => trans-2,3-Dehydroacyl-CoA. (3S)-3-Hydroxyacyl-CoA <=> trans-2,3-Dehydroacyl-CoA + H2O (R02685, EC 4.2.1.17). Catalysed by enoyl-CoA hydratase: ECHS1; enoyl-CoA hydratase / long-chain 3-hydroxyacyl-CoA dehydrogenase: HADHA.
(4) trans-2,3-Dehydroacyl-CoA => Acyl-CoA. Acyl-CoA + NADP+ <=> trans-2,3-Dehydroacyl-CoA + NADPH + H+ (R07162, EC 1.3.1.38). Catalysed by mitochondrial enoyl-[acyl-carrier protein] reductase / trans-2-enoyl-CoA reductase: MECR.
(5) From the substrate of step 1: Butanoyl-CoA + Acetyl-CoA <=> 3-Oxohexanoyl-CoA. Reaction R01177 (ACAT2, ACAT1, ACAA2, HADHB, ACAA1), as in step 24 of reaction sequence 2.
(6) 3-Oxohexanoyl-CoA <=> (S)-Hydroxyhexanoyl-CoA. Reaction R04748 (HADH, 120862679, EHHADH, HADHA), as in step 23 of reaction sequence 2.
(7) (S)-Hydroxyhexanoyl-CoA <=> trans-Hex-2-enoyl-CoA. Reaction R04749 (ECHS1, EHHADH, HADHA), as in step 22 of reaction sequence 2.
(8) trans-Hex-2-enoyl-CoA <=> Hexanoyl-CoA. trans-Hex-2-enoyl-CoA + NADPH + H+ <=> Hexanoyl-CoA + NADP+ (R06985, EC 1.3.1.38). Catalysed by mitochondrial enoyl-[acyl-carrier protein] reductase / trans-2-enoyl-CoA reductase: MECR.
(9) Hexanoyl-CoA + Acetyl-CoA <=> 3-Oxooctanoyl-CoA. Reaction R04747 (ACAA2, HADHB, ACAA1), as in step 20 of reaction sequence 2.
(10) 3-Oxooctanoyl-CoA <=> (S)-3-Hydroxyoctanoyl-CoA. Reaction R04745 (HADH, 120862679, EHHADH, HADHA), as in step 19 of reaction sequence 2.
(11) (S)-3-Hydroxyoctanoyl-CoA <=> trans-Oct-2-enoyl-CoA. Reaction R04746 (ECHS1, EHHADH, HADHA), as in step 18 of reaction sequence 2.
(12) trans-Oct-2-enoyl-CoA <=> Octanoyl-CoA. Octanoyl-CoA + NADP+ <=> trans-Oct-2-enoyl-CoA + NADPH + H+ (R03776, EC 1.3.1.38). Catalysed by mitochondrial enoyl-[acyl-carrier protein] reductase / trans-2-enoyl-CoA reductase: MECR.
(13) Octanoyl-CoA + Acetyl-CoA <=> 3-Oxodecanoyl-CoA. Reaction R03778 (ACAA2, HADHB, ACAA1), as in step 16 of reaction sequence 2.
(14) 3-Oxodecanoyl-CoA <=> (S)-Hydroxydecanoyl-CoA. Reaction R04743 (HADH, 120862679, EHHADH, HADHA), as in step 15 of reaction sequence 2.
(15) (S)-Hydroxydecanoyl-CoA <=> trans-Dec-2-enoyl-CoA. Reaction R04744 (ECHS1, EHHADH, HADHA), as in step 14 of reaction sequence 2.
(16) trans-Dec-2-enoyl-CoA <=> Decanoyl-CoA. Decanoyl-CoA + NADP+ <=> trans-Dec-2-enoyl-CoA + NADPH + H+ (R04753, EC 1.3.1.38). Catalysed by mitochondrial enoyl-[acyl-carrier protein] reductase / trans-2-enoyl-CoA reductase: MECR.
(17) Decanoyl-CoA + Acetyl-CoA <=> 3-Oxododecanoyl-CoA. Reaction R04742 (ACAA2, HADHB, ACAA1), as in step 12 of reaction sequence 2.
(18) 3-Oxododecanoyl-CoA <=> (S)-3-Hydroxydodecanoyl-CoA. Reaction R04741 (HADH, 120862679, EHHADH, HADHA), as in step 11 of reaction sequence 2.
(19) (S)-3-Hydroxydodecanoyl-CoA <=> 2-trans-Dodecenoyl-CoA. Reaction R04170 (ECHS1, EHHADH, HADHA), as in step 10 of reaction sequence 2.
(20) 2-trans-Dodecenoyl-CoA <=> Lauroyl-CoA. Lauroyl-CoA + NADP+ <=> 2-trans-Dodecenoyl-CoA + NADPH + H+ (R03856, EC 1.3.1.38). Catalysed by mitochondrial enoyl-[acyl-carrier protein] reductase / trans-2-enoyl-CoA reductase: MECR.
(21) Lauroyl-CoA + Acetyl-CoA <=> 3-Oxotetradecanoyl-CoA. Reaction R03858 (ACAA2, HADHB, ACAA1), as in step 8 of reaction sequence 2.
(22) 3-Oxotetradecanoyl-CoA <=> (S)-3-Hydroxytetradecanoyl-CoA. Reaction R04739 (HADH, 120862679, EHHADH, HADHA), as in step 7 of reaction sequence 2.
(23) (S)-3-Hydroxytetradecanoyl-CoA <=> trans-Tetradec-2-enoyl-CoA. Reaction R04740 (ECHS1, EHHADH, HADHA), as in step 6 of reaction sequence 2.
(24) trans-Tetradec-2-enoyl-CoA <=> Tetradecanoyl-CoA. Tetradecanoyl-CoA + NADP+ <=> trans-Tetradec-2-enoyl-CoA + NADPH + H+ (R03989, EC 1.3.1.38). Catalysed by mitochondrial enoyl-[acyl-carrier protein] reductase / trans-2-enoyl-CoA reductase: MECR.
(25) Tetradecanoyl-CoA + Acetyl-CoA <=> 3-Oxopalmitoyl-CoA. Reaction R03991 (ACAA2, HADHB, ACAA1), as in step 4 of reaction sequence 2.
(26) 3-Oxopalmitoyl-CoA <=> (S)-3-Hydroxyhexadecanoyl-CoA. Reaction R04737 (HADH, 120862679, EHHADH, HADHA), as in step 3 of reaction sequence 2.
(27) (S)-3-Hydroxyhexadecanoyl-CoA <=> trans-Hexadec-2-enoyl-CoA. Reaction R04738 (ECHS1, EHHADH, HADHA), as in step 2 of reaction sequence 2.
(28) trans-Hexadec-2-enoyl-CoA <=> Palmitoyl-CoA. Palmitoyl-CoA + NADP+ <=> trans-Hexadec-2-enoyl-CoA + NADPH + H+ (R01278, EC 1.3.1.38). Catalysed by mitochondrial enoyl-[acyl-carrier protein] reductase / trans-2-enoyl-CoA reductase: MECR.

Reaction sequence 4:
(1) trans,trans-Farnesyl diphosphate <=> Presqualene diphosphate. 2 trans,trans-Farnesyl diphosphate <=> Diphosphate + Presqualene diphosphate (R00702, EC 2.5.1.21). Catalysed by farnesyl-diphosphate farnesyltransferase: FDFT1 (120856933).
(2) Presqualene diphosphate <=> Squalene. Presqualene diphosphate + NADPH + H+ <=> Diphosphate + Squalene + NADP+ (R02872, EC 2.5.1.21). Catalysed by farnesyl-diphosphate farnesyltransferase: FDFT1.
(3) Squalene <=> (S)-2,3-Epoxysqualene. Squalene + Oxygen + [Reduced NADPH---hemoprotein reductase] <=> (S)-2,3-Epoxysqualene + [Oxidized NADPH---hemoprotein reductase] + H2O (R02874, EC 1.14.14.17). Catalysed by squalene monooxygenase: SQLE (120878917).
(4) (S)-2,3-Epoxysqualene <=> Lanosterol (R03199, EC 5.4.99.7). Catalysed by lanosterol synthase: LSS (120881088).
(5) Lanosterol <=> 4,4-Dimethyl-5alpha-cholesta-8,14,24-trien-3beta-ol. Lanosterol + 3 [Reduced NADPH---hemoprotein reductase] + 3 Oxygen <=> 4,4-Dimethyl-5alpha-cholesta-8,14,24-trien-3beta-ol + Formate + 3 [Oxidized NADPH---hemoprotein reductase] + 4 H2O (R05640, EC 1.14.14.154). Catalysed by sterol 14alpha-demethylase: 120877853.
(6) 4,4-Dimethyl-5alpha-cholesta-8,14,24-trien-3beta-ol <=> 14-Demethyllanosterol. 14-Demethyllanosterol + NADP+ <=> 4,4-Dimethyl-5alpha-cholesta-8,14,24-trien-3beta-ol + NADPH + H+ (R05639, EC 1.3.1.70). Catalysed by Delta14-sterol reductase: TM7SF2 (120874662); Delta14-sterol reductase (lamin-B receptor): LBR (120880355).
(7) 14-Demethyllanosterol <=> 4alpha-Methylzymosterol-4-carboxylate. 14-Demethyllanosterol + 6 Ferrocytochrome b5 + 3 Oxygen + 6 H+ <=> 4alpha-Methylzymosterol-4-carboxylate + 6 Ferricytochrome b5 + 4 H2O (R07509, EC 1.14.18.9). Catalysed by methylsterol monooxygenase: MSMO1 (120871431).
(8) 4alpha-Methylzymosterol-4-carboxylate <=> 3-Keto-4-methylzymosterol. 4alpha-Methylzymosterol-4-carboxylate + NADP+ <=> 3-Keto-4-methylzymosterol + NADPH + H+ + CO2 (R07494, EC 1.1.1.170). Catalysed by sterol-4alpha-carboxylate 3-dehydrogenase (decarboxylating): NSDHL (120881834).
(9) 3-Keto-4-methylzymosterol <=> 4alpha-Methylzymosterol. 3-Keto-4-methylzymosterol + NADPH + H+ <=> 4alpha-Methylzymosterol + NADP+ (R07495, EC 1.1.1.270). Catalysed by 17beta-estradiol 17-dehydrogenase / 3beta-hydroxysteroid 3-dehydrogenase: HSD17B7 (120855521).
(10) 4alpha-Methylzymosterol <=> 4alpha-Carboxy-5alpha-cholesta-8,24-dien-3beta-ol. 4alpha-Methylzymosterol + 6 Ferrocytochrome b5 + 3 Oxygen + 6 H+ <=> 4alpha-Carboxy-5alpha-cholesta-8,24-dien-3beta-ol + 6 Ferricytochrome b5 + 4 H2O (R12403, EC 1.14.18.9). Catalysed by methylsterol monooxygenase: MSMO1.
(11) 4alpha-Carboxy-5alpha-cholesta-8,24-dien-3beta-ol <=> Zymosterone. 4alpha-Carboxy-5alpha-cholesta-8,24-dien-3beta-ol + NADP+ <=> Zymosterone + NADPH + H+ + CO2 (R12404, EC 1.1.1.170). Catalysed by sterol-4alpha-carboxylate 3-dehydrogenase (decarboxylating): NSDHL.
(12) Zymosterone <=> Zymosterol. Zymosterone + NADPH + H+ <=> Zymosterol + NADP+ (R12405, EC 1.1.1.270). Catalysed by 17beta-estradiol 17-dehydrogenase / 3beta-hydroxysteroid 3-dehydrogenase: HSD17B7.
(13) Zymosterol <=> 5alpha-Cholest-8-en-3beta-ol. Zymosterol + NADPH + H+ <=> 5alpha-Cholest-8-en-3beta-ol + NADP+ (R07498, EC 1.3.1.72). Catalysed by Delta24-sterol reductase: DHCR24 (120856095).
(14) 5alpha-Cholest-8-en-3beta-ol <=> Lathosterol. Lathosterol <=> 5alpha-Cholest-8-en-3beta-ol (R03353, EC 5.3.3.5). Catalysed by cholestenol Delta-isomerase: EBP (120882087).
(15) Lathosterol <=> 7-Dehydrocholesterol. Lathosterol + 2 Ferrocytochrome b5 + Oxygen + 2 H+ <=> 7-Dehydrocholesterol + 2 Ferricytochrome b5 + 2 H2O (R07215, EC 1.14.19.20). Catalysed by Delta7-sterol 5-desaturase: SC5D (120876379).
(16) 7-Dehydrocholesterol <=> Cholesterol. Cholesterol + NAD+ <=> 7-Dehydrocholesterol + NADH + H+ (R01451, EC 1.3.1.21). Catalysed by 7-dehydrocholesterol reductase: DHCR7 (120874155). Alternatively: Cholesterol + NADP+ <=> 7-Dehydrocholesterol + NADPH + H+ (R01456, EC 1.3.1.21). Catalysed by 7-dehydrocholesterol reductase: DHCR7.

Reaction sequence 5:
(1) Dolichyl phosphate <=> N-Acetyl-D-glucosaminyldiphosphodolichol. UDP-N-acetyl-alpha-D-glucosamine + Dolichyl phosphate <=> UMP + N-Acetyl-D-glucosaminyldiphosphodolichol (R05969, EC 2.7.8.15). Catalysed by UDP-N-acetylglucosamine--dolichyl-phosphate N-acetylglucosaminephosphotransferase: DPAGT1 (120876355).
(2) N-Acetyl-D-glucosaminyldiphosphodolichol <=> N,N'-Chitobiosyldiphosphodolichol. UDP-N-acetyl-D-glucosamine + N-Acetyl-D-glucosaminyldiphosphodolichol <=> UDP + N,N'-Chitobiosyldiphosphodolichol (R05970, EC 2.4.1.141). Catalysed by beta-1,4-N-acetylglucosaminyltransferase: 120881399; beta-1,4-N-acetylglucosaminyltransferase: ALG14 (120856836).
(3) N,N'-Chitobiosyldiphosphodolichol <=> (GlcNAc)2 (Man)1 (PP-Dol)1. GDP-D-mannose + N,N'-Chitobiosyldiphosphodolichol <=> GDP + G00003 (R05972, EC 2.4.1.142). Catalysed by beta-1,4-mannosyltransferase: ALG1 (120874726).
(4) (GlcNAc)2 (Man)1 (PP-Dol)1 <=> (GlcNAc)2 (Man)2 (PP-Dol)1. GDP-D-mannose + G00003 <=> GDP + G00004 (R05973, EC 2.4.1.132). Catalysed by alpha-1,3/alpha-1,6-mannosyltransferase: ALG2 (120862795).
(5) (GlcNAc)2 (Man)2 (PP-Dol)1 <=> (GlcNAc)2 (Man)3 (PP-Dol)1. GDP-D-mannose + G00004 <=> GDP + G00005 (R06238, EC 2.4.1.257). Catalysed by alpha-1,3/alpha-1,6-mannosyltransferase: ALG2.
(6) (GlcNAc)2 (Man)3 (PP-Dol)1 <=> (GlcNAc)2 (Man)4 (PP-Dol)1. G00005 + GDP-D-mannose <=> G10526 + GDP (R06127, EC 2.4.1.131). Catalysed by alpha-1,2-mannosyltransferase: ALG11 (120883080).
(7) (GlcNAc)2 (Man)4 (PP-Dol)1 <=> (GlcNAc)2 (Man)5 (PP-Dol)1. G10526 + GDP-D-mannose <=> G00006 + GDP (R06128, EC 2.4.1.131). Catalysed by alpha-1,2-mannosyltransferase: ALG11.

This pathway is Metabolic pathways - Oryx dammah (scimitar-horned oryx).
KEGG pathway oda01100
Class: Pathway map
